AGORA2 Prevotella histicola JCM 15637 DNF00424: Terpenoid backbone biosynthesis
Organism: Prevotella histicola JCM 15637 DNF00424
10 reactions and 5 genes.
Reactions are grouped by the subsystem they have in other AGORA2 strains.

reaction | equation | compartment | EC | gene rule | PMID
1-deoxy-D-xylulose 5-phosphate synthase | Glyceraldehyde 3-phosphate + H+ + Pyruvate => CO2 + 1-deoxy-D-xylulose 5-phosphate | cytoplasm | 4.1.3.37 | - | -
1-deoxy-D-xylulose reductoisomerase, reversible | 1-deoxy-D-xylulose 5-phosphate + H+ + NADPH <=> 2-C-methyl-D-erythritol 4-phosphate + NADP+ | cytoplasm | 1.1.1.267 | JCM15637_RS11685 | -
2-C-methyl-D-erythritol 4-phosphate cytidylyltransferase | 2-C-methyl-D-erythritol 4-phosphate + CTP + H+ => 4-(cytidine 5-diphospho)-2-C-methyl-D-erythritol + Diphosphate | cytoplasm | 2.7.7.60 | JCM15637_RS10800 or JCM15637_RS04675 | -
4-(cytidine 5-diphospho)-2-C-methyl-D-erythritol kinase | 4-(cytidine 5-diphospho)-2-C-methyl-D-erythritol + ATP => 2-phospho-4-(cytidine 5-diphospho)-2-C-methyl-D-erythritol + ADP + H+ | cytoplasm | 2.7.1.148 | JCM15637_RS00285 | -
2-C-methyl-D-erythritol 2,4-cyclodiphosphate synthase | 2-phospho-4-(cytidine 5-diphospho)-2-C-methyl-D-erythritol => 2-C-methyl-D-erythritol 2,4-cyclodiphosphate + CMP | cytoplasm | 4.6.1.12 | JCM15637_RS04715 | -
2C-methyl-D-erythritol 2,4 cyclodiphosphate dehydratase | 2-C-methyl-D-erythritol 2,4-cyclodiphosphate + NADH => 1-hydroxy-2-methyl-2-(E)-butenyl 4-diphosphate + H2O + NAD+ | cytoplasm | 1.17.7.1 | - | -
1-hydroxy-2-methyl-2-(E)-butenyl 4-diphosphate reductase (dmpp) | 1-hydroxy-2-methyl-2-(E)-butenyl 4-diphosphate + H+ + NADH => Dimethylallyl diphosphate + H2O + NAD+ | cytoplasm | 1.17.1.2 | - | -
Hexaprenyl-pyrophosphate-synthase | Farnesyl diphosphate + 3 Isopentenyl diphosphate => all-trans-Hexaprenyl diphosphate + 3 Diphosphate | cytoplasm | 2.5.1.83 | - | -
trans-hexaprenyltranstransferase | all-trans-Hexaprenyl diphosphate + Isopentenyl diphosphate => all-trans-Heptaprenyl diphosphate + Diphosphate | cytoplasm | 2.5.1.30 | - | -
all-trans-Heptaprenyltransferase | all-trans-Heptaprenyl diphosphate + Isopentenyl diphosphate => all-trans-Octaprenyl diphosphate + Diphosphate | cytoplasm | 2.5.1.90 | - | -

Genes: JCM15637_RS00285, JCM15637_RS11685, JCM15637_RS04715, JCM15637_RS10800, JCM15637_RS04675